Cardiolipin Biosynthesis CL(22:6(4Z,7Z,10Z,13Z,16Z,19Z)/18:0/18:0/20:4(5Z,8Z,11Z,14Z)) (SMP0319636)

Organism: Mus musculus
Category: Metabolite Pathway / Metabolic

Reactions among these elements:
1. Dihydroxyacetone phosphate + NADH => Glycerol 3-phosphate + NAD; catalysed by Glycerol-3-phosphate dehydrogenase [NAD(+)], cytoplasmic (Gpd1)
2. Docosahexaenoyl-CoA + Glycerol 3-phosphate => Coenzyme A + LysoPA(22:6(4Z,7Z,10Z,13Z,16Z,19Z)/0:0); catalysed by Glycerol-3-phosphate acyltransferase (Gpam)
3. LysoPA(22:6(4Z,7Z,10Z,13Z,16Z,19Z)/0:0) + Stearoyl-CoA => PA(22:6(4Z,7Z,10Z,13Z,16Z,19Z)/18:0) + Coenzyme A; catalysed by 1-Acyl-sn-glycerol-3-phosphate acyltransferase epsilon (Agpat5)
4. Cytidine triphosphate + PA(22:6(4Z,7Z,10Z,13Z,16Z,19Z)/18:0) => Pyrophosphate + CDP-DG(22:6(4Z,7Z,10Z,13Z,16Z,19Z)/18:0); catalysed by Phosphatidate cytidylyltransferase 2 (Cds2)
5. CDP-DG(22:6(4Z,7Z,10Z,13Z,16Z,19Z)/18:0) + Glycerol 3-phosphate => PGP(22:6(4Z,7Z,10Z,13Z,16Z,19Z)/18:0) + Cytidine monophosphate; catalysed by CDP-diacylglycerol--glycerol-3-phosphate 3-phosphatidyltransferase, mitochondrial (Pgs1)

Proteins:
Glycerol-3-phosphate dehydrogenase [NAD(+)], cytoplasmic (Gpd1, P13707); Glycerol-3-phosphate dehydrogenase [NAD(+)], cytoplasmic (Gpd1, Q5DTS5); 1-Acyl-sn-glycerol-3-phosphate acyltransferase epsilon (Agpat5, Q9D1E8); 1-acyl-sn-glycerol-3-phosphate acyltransferase epsilon (Agpat5, Q8CGN6); Phosphatidate cytidylyltransferase 2 (Cds2, Q99L43); Phosphatidate cytidylyltransferase 2 (Cds2, Q6NSU1); CDP-diacylglycerol--glycerol-3-phosphate 3-phosphatidyltransferase, mitochondrial (Pgs1, Q8BHF7); CDP-diacylglycerol--glycerol-3-phosphate 3-phosphatidyltransferase, mitochondrial (Pgs1, Q8R4R7); Phosphatidylglycerophosphatase and protein-tyrosine phosphatase 1 (Ptpmt1, Q66GT5); Phosphatidylglycerophosphatase and protein-tyrosine phosphatase 1 (Ptpmt1, Q9D622); Glycerol-3-phosphate acyltransferase; Cardiolipin synthase

Genes in the diagram:
Gpam, Crls1

Metabolites:
CDP-DG(18:0/20:4(5Z,8Z,11Z,14Z)); CDP-DG(22:6(4Z,7Z,10Z,13Z,16Z,19Z)/18:0); Coenzyme A; Cytidine monophosphate; Cytidine triphosphate; Dihydroxyacetone phosphate; Docosahexaenoyl-CoA; Glycerol 3-phosphate; Hydrogen Ion; LysoPA(22:6(4Z,7Z,10Z,13Z,16Z,19Z)/0:0); NAD; NADH; PA(22:6(4Z,7Z,10Z,13Z,16Z,19Z)/18:0); PG(16:0/16:0); PGP(22:6(4Z,7Z,10Z,13Z,16Z,19Z)/18:0); Phosphate; Pyrophosphate; Stearoyl-CoA; Water

Summary:
Cardiolipin (CL) is an important component of the inner mitochondrial membrane where it constitutes about 20% of the total lipid composition. It is essential for the optimal function of numerous enzymes that are involved in mitochondrial energy metabolism (Wikipedia). Cardiolipin biosynthesis occurs mainly in the mitochondria, but there also exists an alternative synthesis route for CDP-diacylglycerol that takes place in the endoplasmic reticulum. This second route may supplement this pathway. All membrane-localized enzymes are coloured dark green in the image. First, dihydroxyacetone phosphate (or glycerone phosphate) from glycolysis is used by the cytosolic enzyme glycerol-3-phosphate dehydrogenase [NAD(+)] to synthesize sn-glycerol 3-phosphate. Second, the mitochondrial outer membrane enzyme glycerol-3-phosphate acyltransferase esterifies an acyl-group to the sn-1 position of sn-glycerol 3-phosphate to form 1-acyl-sn-glycerol 3-phosphate (lysophosphatidic acid or LPA). Third, the enzyme 1-acyl-sn-glycerol-3-phosphate acyltransferase converts LPA into phosphatidic acid (PA or 1,2-diacyl-sn-glycerol 3-phosphate) by esterifying an acyl-group to the sn-2 position of the glycerol backbone. PA is then transferred to the inner mitochondrial membrane to continue cardiolipin synthesis. Fourth, magnesium-dependent phosphatidate cytidylyltransferase catalyzes the conversion of PA into CDP-diacylglycerol. Fifth, CDP-diacylglycerol--glycerol-3-phosphate 3-phosphatidyltransferase synthesizes phosphatidylglycerophosphate (PGP). Sixth, phosphatidylglycerophosphatase and protein-tyrosine phosphatase dephosphorylates PGP to form phosphatidylglycerol (PG). Last, cardiolipin synthase catalyzes the synthesis of cardiolipin by transferring a phosphatidyl group from a second CDP-diacylglycerol to PG. It requires a divalent metal cation cofactor.

References:
PMID 3027100, PMID 3755721, PMID 3015943, PMID 1721057, PMID 16682971, PMID 16141072